Phenylalanine, tyrosine and tryptophan biosynthesis - Granulibacter bethesdensis CGDNIH4
KEGG pathway gbs00400
Organism: Granulibacter bethesdensis CGDNIH4 (Prokaryotes > Bacteria > Alphaproteobacteria > Granulibacter)
The steps and any description are KEGG's general ones. This genome's genes are matched to them by orthology.
Class: Metabolism > Amino acid metabolism

Shikimate pathway, phosphoenolpyruvate + erythrose-4P => chorismate (module M00022, complete in this genome)
(1) Phosphoenolpyruvate + D-Erythrose 4-phosphate => 2-Dehydro-3-deoxy-D-arabino-heptonate 7-phosphate. Phosphoenolpyruvate + D-Erythrose 4-phosphate + H2O <=> 2-Dehydro-3-deoxy-D-arabino-heptonate 7-phosphate + Orthophosphate (R01826, EC 2.5.1.54). Catalysed by 3-deoxy-7-phosphoheptulonate synthase: GbCGDNIH4_1420.
(2) 2-Dehydro-3-deoxy-D-arabino-heptonate 7-phosphate => 3-Dehydroquinate. 2-Dehydro-3-deoxy-D-arabino-heptonate 7-phosphate <=> 3-Dehydroquinate + Orthophosphate (R03083, EC 4.2.3.4). Catalysed by shikimate kinase / 3-dehydroquinate synthase: GbCGDNIH4_0616.
(3) 3-Dehydroquinate <=> 3-Dehydroshikimate. 3-Dehydroquinate <=> 3-Dehydroshikimate + H2O (R03084, EC 4.2.1.10). Catalysed by 3-dehydroquinate dehydratase II: GbCGDNIH4_1959.
(4) 3-Dehydroshikimate <=> Shikimate. Shikimate + NADP+ <=> 3-Dehydroshikimate + NADPH + H+ (R02413, EC 1.1.1.25). Catalysed by shikimate dehydrogenase: GbCGDNIH4_2144.
(5) Shikimate => Shikimate 3-phosphate. ATP + Shikimate <=> ADP + Shikimate 3-phosphate (R02412, EC 2.7.1.71). Catalysed by shikimate kinase / 3-dehydroquinate synthase: GbCGDNIH4_0616.
(6) Shikimate 3-phosphate <=> 5-O-(1-Carboxyvinyl)-3-phosphoshikimate. Phosphoenolpyruvate + Shikimate 3-phosphate <=> Orthophosphate + 5-O-(1-Carboxyvinyl)-3-phosphoshikimate (R03460, EC 2.5.1.19). Catalysed by 3-phosphoshikimate 1-carboxyvinyltransferase: GbCGDNIH4_2025.
(7) 5-O-(1-Carboxyvinyl)-3-phosphoshikimate => Chorismate. 5-O-(1-Carboxyvinyl)-3-phosphoshikimate <=> Chorismate + Orthophosphate (R01714, EC 4.2.3.5). Catalysed by chorismate synthase: GbCGDNIH4_0224.

Tryptophan biosynthesis, chorismate => tryptophan (module M00023, complete in this genome)
(1) Chorismate => Anthranilate. Chorismate + Ammonia <=> Anthranilate + Pyruvate + H2O (R00985, EC 4.1.3.27). Catalysed by anthranilate synthase component I: GbCGDNIH4_0824; anthranilate synthase component II: GbCGDNIH4_0821. Alternatively: Chorismate + L-Glutamine <=> Anthranilate + Pyruvate + L-Glutamate (R00986, EC 4.1.3.27). Catalysed by anthranilate synthase component I: GbCGDNIH4_0824; anthranilate synthase component II: GbCGDNIH4_0821.
(2) Anthranilate <=> N-(5-Phospho-D-ribosyl)anthranilate. N-(5-Phospho-D-ribosyl)anthranilate + Diphosphate <=> Anthranilate + 5-Phospho-alpha-D-ribose 1-diphosphate (R01073, EC 2.4.2.18). Catalysed by anthranilate phosphoribosyltransferase: GbCGDNIH4_0820.
(3) N-(5-Phospho-D-ribosyl)anthranilate <=> 1-(2-Carboxyphenylamino)-1-deoxy-D-ribulose 5-phosphate (R03509, EC 5.3.1.24). Catalysed by phosphoribosylanthranilate isomerase: GbCGDNIH4_2017.
(4) 1-(2-Carboxyphenylamino)-1-deoxy-D-ribulose 5-phosphate <=> Indoleglycerol phosphate. 1-(2-Carboxyphenylamino)-1-deoxy-D-ribulose 5-phosphate <=> Indoleglycerol phosphate + CO2 + H2O (R03508, EC 4.1.1.48). Catalysed by indole-3-glycerol phosphate synthase: GbCGDNIH4_0819.
(5) Indoleglycerol phosphate <=> L-Tryptophan. L-Serine + Indoleglycerol phosphate <=> L-Tryptophan + D-Glyceraldehyde 3-phosphate + H2O (R02722, EC 4.2.1.20). Catalysed by tryptophan synthase alpha chain: GbCGDNIH4_2014; tryptophan synthase beta chain: GbCGDNIH4_2015.

Tyrosine biosynthesis, chorismate => arogenate => tyrosine (module M00040, partly present)
(1) Chorismate <=> Prephenate (R01715, EC 5.4.99.5). Catalysed by chorismate mutase / prephenate dehydratase: GbCGDNIH4_0141.
(2) Prephenate => L-Arogenate. Reaction R01731. No gene is listed for this step.
(3) L-Arogenate => L-Tyrosine. L-Arogenate + NAD+ <=> L-Tyrosine + CO2 + NADH + H+ (R00732, EC 1.3.1.43). Catalysed by cyclohexadieny/prephenate dehydrogenase: GbCGDNIH4_0139.

Further reactions
Prephenate => Phenylpyruvate. Prephenate <=> Phenylpyruvate + H2O + CO2 (R01373, EC 4.2.1.51). Catalysed by prephenate dehydratase: GbCGDNIH4_1994; chorismate mutase / prephenate dehydratase: GbCGDNIH4_0141.
Phenylpyruvate <=> L-Phenylalanine. L-Phenylalanine + 2-Oxoglutarate <=> Phenylpyruvate + L-Glutamate (R00694, EC 2.6.1.1, 2.6.1.9). Catalysed by aspartate aminotransferase: GbCGDNIH4_0715, GbCGDNIH4_0716; histidinol-phosphate aminotransferase: GbCGDNIH4_0140.
Prephenate <=> 3-(4-Hydroxyphenyl)pyruvate. Prephenate + NAD+ <=> 3-(4-Hydroxyphenyl)pyruvate + CO2 + NADH + H+ (R01728, EC 1.3.1.12). Catalysed by cyclohexadieny/prephenate dehydrogenase: GbCGDNIH4_0139.
3-(4-Hydroxyphenyl)pyruvate <=> L-Tyrosine. L-Tyrosine + 2-Oxoglutarate <=> 3-(4-Hydroxyphenyl)pyruvate + L-Glutamate (R00734, EC 2.6.1.1, 2.6.1.9). Catalysed by aspartate aminotransferase: GbCGDNIH4_0715, GbCGDNIH4_0716; histidinol-phosphate aminotransferase: GbCGDNIH4_0140.
L-Arogenate => L-Phenylalanine. L-Arogenate <=> L-Phenylalanine + H2O + CO2 (R00691, EC 4.2.1.51). Catalysed by prephenate dehydratase: GbCGDNIH4_1994; chorismate mutase / prephenate dehydratase: GbCGDNIH4_0141.
Chorismate => 3-Hydroxybenzoate. Chorismate <=> 3-Hydroxybenzoate + Pyruvate (R10597, EC 4.1.3.45). Catalysed by chorismate lyase / 3-hydroxybenzoate synthase: GbCGDNIH4_0917.
Indoleglycerol phosphate <=> Indole. Indoleglycerol phosphate <=> Indole + D-Glyceraldehyde 3-phosphate (R02340, EC 4.2.1.20). Catalysed by tryptophan synthase alpha chain: GbCGDNIH4_2014; tryptophan synthase beta chain: GbCGDNIH4_2015.
Indole => L-Tryptophan. L-Serine + Indole <=> L-Tryptophan + H2O (R00674, EC 4.2.1.20). Catalysed by tryptophan synthase alpha chain: GbCGDNIH4_2014; tryptophan synthase beta chain: GbCGDNIH4_2015.

Modules complete in this genome
Shikimate pathway, phosphoenolpyruvate + erythrose-4P => chorismate (M00022)
Tryptophan biosynthesis, chorismate => tryptophan (M00023)
